icosapentaenoate biosynthesis III (8-desaturase, mammals) in Roseicyclus elongatus
Subsystem of Roseibacterium-elongatum (paromita98/RECONSTRUCTION-OF-GENOME-SCALE-METABOLIC-MODEL), a genome-scale metabolic model of Roseicyclus elongatus. It holds 33 reactions and 1 gene.

1. Butanoate:CoA ligase (AMP-forming) (rxn00873_c0), EC 6.2.1.3
   ATP + CoA + Butyrate -> PPi + H+ + AMP + Butyryl-CoA  (cytosol)
   Genes: NZ_CP004372_1_176448_174988

2. Palmitate:CoA ligase (AMP-forming) (rxn00947_c0), EC 6.2.1.3
   ATP + CoA + Palmitate -> PPi + H+ + AMP + Palmitoyl-CoA  (cytosol)
   Genes: NZ_CP004372_1_176448_174988

3. FACOAL140(ISO) (rxn05247_c0), EC 6.2.1.3
   ATP + CoA + fa1 -> PPi + AMP + fa1coa  (cytosol)
   Genes: NZ_CP004372_1_176448_174988

4. FACOAL150(anteiso) (rxn05248_c0), EC 6.2.1.3
   ATP + CoA + fa4 -> PPi + AMP + fa4coa  (cytosol)
   Genes: NZ_CP004372_1_176448_174988

5. FACOAL150(ISO) (rxn05249_c0), EC 6.2.1.3
   ATP + CoA + fa3 -> PPi + AMP + fa3coa  (cytosol)
   Genes: NZ_CP004372_1_176448_174988

6. FACOAL160(ISO) (rxn05250_c0), EC 6.2.1.3
   ATP + CoA + fa6 -> PPi + AMP + fa6coa  (cytosol)
   Genes: NZ_CP004372_1_176448_174988

7. FACOAL170(anteiso) (rxn05251_c0), EC 6.2.1.3
   ATP + CoA + fa12 -> PPi + AMP + fa12coa  (cytosol)
   Genes: NZ_CP004372_1_176448_174988

8. FACOAL170(ISO) (rxn05252_c0), EC 6.2.1.3
   ATP + CoA + fa11 -> PPi + AMP + fa11coa  (cytosol)
   Genes: NZ_CP004372_1_176448_174988

9. acyl-coenzyme A ligase (rxn05736_c0), EC 6.2.1.3
   ATP + CoA + Myristic acid -> PPi + H+ + AMP + Myristoyl-CoA  (cytosol)
   Genes: NZ_CP004372_1_176448_174988

10. fatty-acid-CoA ligase (decanoate transport via vectoral Co-A coupling) (rxn08448_c0), EC 6.2.1.3
   ATP [cytosol] + CoA [cytosol] + H+ [extracellular space] + Decanoate [extracellular space] -> PPi [cytosol] + 2 H+ [cytosol] + AMP [cytosol] + Decanoyl-CoA [cytosol]
   Genes: NZ_CP004372_1_176448_174988

11. fatty-acid-CoA ligase (dodecanoate transport via vectoral Co-A coupling) (rxn08449_c0), EC 6.2.1.3
   ATP [cytosol] + CoA [cytosol] + H+ [extracellular space] + ddca [extracellular space] -> PPi [cytosol] + 2 H+ [cytosol] + AMP [cytosol] + Lauroyl-CoA [cytosol]
   Genes: NZ_CP004372_1_176448_174988

12. fatty-acid-CoA ligase (tetradecanoate transport via vectoral Co-A coupling) (rxn08450_c0), EC 6.2.1.3
   ATP [cytosol] + CoA [cytosol] + H+ [extracellular space] + Myristic acid [extracellular space] -> PPi [cytosol] + 2 H+ [cytosol] + AMP [cytosol] + Myristoyl-CoA [cytosol]
   Genes: NZ_CP004372_1_176448_174988

13. fatty-acid-CoA ligase (tetradecenoate transport via vectoral Co-A coupling) (rxn08451_c0), EC 6.2.1.3
   ATP [cytosol] + CoA [cytosol] + H+ [extracellular space] + tetradecenoate [extracellular space] -> PPi [cytosol] + H+ [cytosol] + AMP [cytosol] + Tetradecenoyl-CoA [cytosol]
   Genes: NZ_CP004372_1_176448_174988

14. fatty-acid-CoA ligase (hexadecanoate transport via vectoral Co-A coupling) (rxn08452_c0), EC 6.2.1.3
   ATP [cytosol] + CoA [cytosol] + H+ [extracellular space] + Palmitate [extracellular space] -> PPi [cytosol] + 2 H+ [cytosol] + AMP [cytosol] + Palmitoyl-CoA [cytosol]
   Genes: NZ_CP004372_1_176448_174988

15. fatty-acid-CoA ligase (hexadecenoate transport via vectoral Co-A coupling) (rxn08453_c0), EC 6.2.1.3
   ATP [cytosol] + CoA [cytosol] + H+ [extracellular space] + hexadecenoate [extracellular space] -> PPi [cytosol] + H+ [cytosol] + AMP [cytosol] + Hexadecenoyl-CoA [cytosol]
   Genes: NZ_CP004372_1_176448_174988

16. fatty-acid-CoA ligase (octadecanoate transport via vectoral Co-A coupling) (rxn08454_c0), EC 6.2.1.3
   ATP [cytosol] + CoA [cytosol] + H+ [extracellular space] + ocdca [extracellular space] -> PPi [cytosol] + 2 H+ [cytosol] + AMP [cytosol] + strcoa [cytosol]
   Genes: NZ_CP004372_1_176448_174988

17. fatty-acid-CoA ligase (octadecenoate transport via vectoral Co-A coupling) (rxn08455_c0), EC 6.2.1.3
   ATP [cytosol] + CoA [cytosol] + H+ [extracellular space] + octadecenoate [extracellular space] -> PPi [cytosol] + H+ [cytosol] + AMP [cytosol] + Octadecenoyl-CoA [cytosol]
   Genes: NZ_CP004372_1_176448_174988

18. fatty-acid-CoA ligase (hexanoate transport via vectoral Co-A coupling) (rxn08456_c0), EC 6.2.1.3
   ATP [cytosol] + CoA [cytosol] + H+ [extracellular space] + Hexanoate [extracellular space] -> PPi [cytosol] + 2 H+ [cytosol] + AMP [cytosol] + Hexanoyl-CoA [cytosol]
   Genes: NZ_CP004372_1_176448_174988

19. fatty-acid-CoA ligase (octanoate transport via vectoral Co-A coupling) (rxn08457_c0), EC 6.2.1.3
   ATP [cytosol] + CoA [cytosol] + H+ [extracellular space] + octanoate [extracellular space] -> PPi [cytosol] + 2 H+ [cytosol] + AMP [cytosol] + Octanoyl-CoA [cytosol]
   Genes: NZ_CP004372_1_176448_174988

20. octanoyl-CoA ligase (rxn09444_c0), EC 6.2.1.3
   ATP + CoA + octanoate -> PPi + H+ + AMP + Octanoyl-CoA  (cytosol)
   Genes: NZ_CP004372_1_176448_174988

21. fatty-acid--CoA ligase (octadecynoate) (rxn09447_c0), EC 6.2.1.3
   ATP + CoA + octadecynoate -> PPi + AMP + Octadecynoyl-CoA  (cytosol)
   Genes: NZ_CP004372_1_176448_174988

22. acyl-coenzyme A ligase (rxn09449_c0), EC 6.2.1.3
   ATP + CoA + ocdca -> PPi + H+ + AMP + strcoa  (cytosol)
   Genes: NZ_CP004372_1_176448_174988

23. acyl-coenzyme A ligase (rxn09452_c0), EC 6.2.1.3
   ATP + CoA + ddca -> PPi + H+ + AMP + Lauroyl-CoA  (cytosol)
   Genes: NZ_CP004372_1_176448_174988

24. fatty-acid--CoA ligase (decanoate), peroxisomal (rxn09453_c0), EC 6.2.1.3
   ATP + CoA + Decanoate -> PPi + H+ + AMP + Decanoyl-CoA  (cytosol)
   Genes: NZ_CP004372_1_176448_174988

25. fatty-acid--CoA ligase (Iso-C16:1) (rxn10019_c0), EC 6.2.1.3
   ATP + CoA + Fatty acid (Iso-C16:1) <-> PPi + H+ + AMP + Iso-C16:1 CoA  (cytosol)
   Genes: NZ_CP004372_1_176448_174988

26. fatty-acid--CoA ligase (anteiso-C17:1) (rxn10020_c0), EC 6.2.1.3
   ATP + CoA + Fatty acid (Anteiso-C17:1) <-> PPi + H+ + AMP + Anteiso-C17:1 CoA  (cytosol)
   Genes: NZ_CP004372_1_176448_174988

27. fatty-acid--CoA ligase (Iso-C17:1) (rxn10021_c0), EC 6.2.1.3
   ATP + CoA + Fatty acid (Iso-C17:1) <-> PPi + H+ + AMP + Iso-C17:1 CoA  (cytosol)
   Genes: NZ_CP004372_1_176448_174988

28. fatty-acid--CoA ligase (Iso-C14:0) (rxn10404_c0), EC 6.2.1.3
   ATP + CoA + fa1 -> PPi + AMP + Iso-C14:0 CoA  (cytosol)
   Genes: NZ_CP004372_1_176448_174988

29. fatty-acid--CoA ligase (anteiso-C15:0) (rxn10405_c0), EC 6.2.1.3
   ATP + CoA + fa4 -> PPi + AMP + Anteiso-C15:0 CoA  (cytosol)
   Genes: NZ_CP004372_1_176448_174988

30. fatty-acid--CoA ligase (Iso-C15:0) (rxn10406_c0), EC 6.2.1.3
   ATP + CoA + fa3 -> PPi + AMP + Iso-C15:0 CoA  (cytosol)
   Genes: NZ_CP004372_1_176448_174988

31. fatty-acid--CoA ligase (Iso-C16:0) (rxn10407_c0), EC 6.2.1.3
   ATP + CoA + fa6 -> PPi + AMP + Iso-C16:0 CoA  (cytosol)
   Genes: NZ_CP004372_1_176448_174988

32. fatty-acid--CoA ligase (Iso-C17:0) (rxn10409_c0), EC 6.2.1.3
   ATP + CoA + fa11 -> PPi + AMP + Iso-C17:0 CoA  (cytosol)
   Genes: NZ_CP004372_1_176448_174988

33. acyl coa transferase (c18:1(c9)) (rxn12282_c0), EC 6.2.1.3
   ATP + CoA + Oleate -> PPi + H+ + AMP + cis-octadec-9-enoyl-coa  (cytosol)
   Genes: NZ_CP004372_1_176448_174988